Coenzymes and prosthetic groups in an organism or community that the file does not name
Subsystem of P1_F7 (Mvgnu/glyclact), a genome-scale metabolic model of an organism or community that the file does not name. It holds 6 reactions and 7 genes.
The model file names no subsystems; reactions are grouped by the subsystem or pathway that their identifiers have in BiGG, VMH, KEGG or MetaCyc, so a group may be only a fragment of its pathway.

- 5-amino-1-(5-phospho-D-ribosyl)imidazole + H2O => 4-Amino-5-hydroxymethyl-2-methylpyrimidine + Glycolaldehyde + 0.5 O2 + Phosphate in the cytosol. 4 amino 5 hydroxymethyl 2 methylpyrimidine synthetase, encoded by GPOEDKCD_00356 or GPOEDKCD_02064.
- Dethiobiotin + 2 Sulfur => Biotin + Hydrogen sulfide in the cytosol. Biotin synthase (EC 2.8.1.6), encoded by GPOEDKCD_02668.
- Fe2+ + Protoporphyrin => 2 H+ + Protoheme in the cytosol. Heme B synthesis reaction (EC 4.99.1.1), encoded by GPOEDKCD_03256.
- 2 S-Adenosyl-L-methionine + Uroporphyrinogen III => 2 S-Adenosyl-L-homocysteine + 2 H+ + Dihydrosirohydrochlorin in the cytosol. Uroporphyrinogen methyltransferase (EC 2.1.1.107), encoded by GPOEDKCD_01730.
- NAD+ + Dihydrosirohydrochlorin => H+ + NADH + Sirohydrochlorin in the cytosol. Sirohydrochlorin dehydrogenase  NAD (EC 1.3.1.76), encoded by GPOEDKCD_01732.
- Fe2+ + Sirohydrochlorin => 2 H+ + Siroheme in the cytosol. Sirohydrochlorin ferrochetalase (EC 4.99.1.4), encoded by GPOEDKCD_01731.